AGORA 1.03 Bacillus nealsonii AAU1, a genome-scale metabolic model of Bacillus nealsonii AAU1: subsystems with one or two reactions

Benzoate degradation
1. 4-oxalocrotonate tautomerase
   2-Hydroxymuconate <-> 4-Oxalocrotonate  (cytosol)
   Genes: g.31084.CDS.1324

Methane metabolism
1. 6-phospho-3-hexuloisomerase
   D-arabino-6-Phospho-hex-3-ulose <-> D-Fructose 6-phosphate  (cytosol)
   Genes: (g.31084.CDS.1662 or g.31084.CDS.2729) or g.31084.CDS.1533

Biotin metabolism
1. biotin-[acetyl-CoA-carboxylase] ligase, irreversible
   Biotinyl-5-AMP + Diphosphate -> ATP + Biotin + H+  (cytosol)
   Genes: g.31084.CDS.2726
2. biotin-carboxyl-carrier-protein:carbon-dioxide ligase (ADP-forming)
   Holocarboxylase (biotin covalent bound to Lys residue of apoC) + ATP + Bicarbonate -> ADP + Carboxybiotin-carboxyl-carrier protein + H+ + phosphate  (cytosol)
   Genes: g.31084.CDS.2726 and g.31084.CDS.2303 and g.31084.CDS.2726 and g.31084.CDS.2585

Others
1. NG,NG-Dimethyl-L-arginine dimethylamidohydrolase
   NG,NG-Dimethyl-L-arginine + H2O <-> L-citrulline + Dimethylamine  (cytosol)
   Genes: g.31084.CDS.4743
2. Peptide-methionine thioredoxin-disulfide S-oxidoreductase
   H2O + Peptide-L-methionine + Oxidized thioredoxin <-> Peptide-L-methionine (R)-S-oxide + Reduced thioredoxin  (cytosol)
   Genes: g.31084.CDS.3718

Nucleotide sugar metabolism
1. Glucose-1-Phosphate Thymidylyltransferase, EC 2.7.7.24
   dTTP + D-Glucose 1-phosphate + H+ -> dTDP-glucose(2-) + Diphosphate  (cytosol)
   Genes: g.31084.CDS.2357
2. DTDPglucose 4, 6-Dehydratase, EC 4.2.1.46
   dTDP-glucose(2-) -> dTDP-4-dehydro-6-deoxy-alpha-D-glucose(2-) + H2O  (cytosol)
   Genes: g.31084.CDS.3478 or g.31084.CDS.2552

Ascorbate and aldarate metabolism
1. galactarate dehydratase, EC 4.2.1.42
   D-Galactarate -> 5-Dehydro-4-deoxy-D-glucarate + H2O  (cytosol)
   Genes: g.31084.CDS.2552 or g.31084.CDS.3478

tRNA Charging
1. glutamyl-tRNA reductase, EC 1.2.1.70
   L-Glutamyl-tRNA(Glu) + H+ + NADPH -> L-Glutamate 1-semialdehyde + NADP+ + tRNA (Glu)  (cytosol)
   Genes: g.31084.CDS.1378
2. Glutamyl-tRNA synthetase, EC 6.1.1, 6.1.1.17, 6.1.1.24
   ATP + L-glutamate(1-) + tRNA (Glu) -> AMP + L-Glutamyl-tRNA(Glu) + Diphosphate  (cytosol)
   Genes: g.31084.CDS.4478

Biosynthesis of siderophore group nonribosomal peptides
1. isochorismatase, EC 3.3.2.1
   H2O + Isochorismate -> 2,3-Dihydro-2,3-dihydroxybenzoate + pyruvate  (cytosol)
   Genes: g.31084.CDS.2998 or g.31084.CDS.4731
2. Isochorismate pyruvate-lyase (salicylate-forming)
   Isochorismate -> pyruvate + Salicylic acid, o-Hydroxybenzoic acid  (cytosol)
   Genes: g.31084.CDS.3273

Taurine and hypotaurine metabolism
1. 3-Sulfoalanine Carboxy-Lyase, EC 4.1.1.15, 4.1.1.29
   L-cysteate(1-) + H+ -> CO2 + Taurine  (cytosol)
   Genes: g.31084.CDS.470 or g.31084.CDS.4979

O-Glycan degradation
1. Sialidase, Cytosol (Neu2)
   GT1b + H2O -> N-acetylneuraminate + GD1b  (cytosol)
   Genes: g.31084.CDS.3640 or g.31084.CDS.108 or g.31084.CDS.3351 or g.31084.CDS.369 or g.31084.CDS.2571 or g.31084.CDS.2666 or g.31084.CDS.953 or g.31084.CDS.667

Naphthalene degradation
1. Spore photoproduct lyase (EC 4.1.99.-)
   2-Methylnaphthalene + Fumarate -> Naphthyl-2-methyl-succinic acid  (cytosol)
   Genes: g.31084.CDS.3273

Oxidative phosphorylation
1. Inorganic Diphosphatase, EC 3.6.1.1
   H2O + Diphosphate -> H+ + 2 phosphate  (cytosol)
   Genes: g.31084.CDS.4425

Vitamin A metabolism
1. Retinol Dehydrogenase (All-Trans), EC 1.1.1.1, 1.1.1.105
   NAD+ + All-trans-Retinol <-> H+ + NADH + All-trans-Retinal  (cytosol)
   Genes: g.31084.CDS.2309 or g.31084.CDS.2381 or g.31084.CDS.2509 or g.31084.CDS.1148

Lipoate metabolism
1. RE1944, EC 2.7.7.63, 6.3.1.20
   ATP + Lipoate <-> lipoyl-AMP(1-) + Diphosphate  (cytosol)
   Genes: g.31084.CDS.1985 or g.31084.CDS.4216 or g.31084.CDS.1299

Carbon fixation in photosynthetic organisms
1. Sedoheptulose 1,7-bisphosphate 1-phosphohydrolase
   H2O + Sedoheptulose 1,7-bisphosphate -> phosphate + Sedoheptulose 7-phosphate  (cytosol)
   Genes: g.31084.CDS.2752 or g.31084.CDS.5028

Bile acid synthesis
1. Alcohol Dehydrogenase Bile Acid Biosynthesis
   NAD+ + 5beta-cholestane-3alpha,7alpha,26-triol <-> H+ + NADH + 3alpha,7alpha-dihydroxy-5beta-cholestan-26-al  (cytosol)
   Genes: g.31084.CDS.2309 or g.31084.CDS.2381 or g.31084.CDS.1148 or g.31084.CDS.2509